AGORA2 Escherichia coli TA271: Pyrimidine synthesis
Organism: Escherichia coli TA271
23 reactions and 17 genes.

- 2 ATP + L-glutamine + H2O + Bicarbonate -> 2 ADP + Carbamoyl phosphate + L-glutamate + 2 H+ + phosphate in the cytosol. Carbamoyl-Phosphate Synthase (Glutamine-Hydrolysing) (EC 6.3.5.5), encoded by 656443.3.156_4.peg or 656443.3.157_1.peg.
- L-aspartate + Carbamoyl phosphate -> N-Carbamoyl-L-aspartate + H+ + phosphate in the cytosol. aspartate carbamoyltransferase (EC 2.1.3.2), encoded by 656443.3.5283_5.peg.
- (S)-dihydroorotate + H2O <-> N-Carbamoyl-L-aspartate + H+ in the cytosol. Dihydroorotase (EC 3.5.2.3), encoded by 656443.3.1389_6.peg.
- ATP + L-glutamine + H2O + UTP -> ADP + CTP + L-glutamate + 2 H+ + phosphate in the cytosol. CTP Synthase (Glutamine) (EC 6.3.4.2), encoded by 656443.3.3540_19.peg.
- (S)-dihydroorotate + Ubiquinone-8 -> Orotate + Ubiquinol-8 in the cytosol. dihydoorotic acid dehydrogenase (quinone8) (EC 1.3.5.2), encoded by 656443.3.1242_7.peg.
- Orotate + 5-Phospho-alpha-D-ribose 1-diphosphate -> Orotidine 5-phosphate + Diphosphate in the cytosol. Orotidine-5-phosphate pyrophosphate phosphoribosyltransferase (EC 2.4.2.10), encoded by 656443.3.4573_13.peg.
- H+ + Orotidine 5-phosphate -> CO2 + UMP in the cytosol. Orotidine-5-Phosphate Decarboxylase (EC 4.1.1.23), encoded by 656443.3.1614_14.peg.
- (S)-dihydroorotate + Menaquinone 8 -> Menaquinol 8 + Orotate in the cytosol. dihydroorotic acid (menaquinone-8) (EC 1.3.5.2), encoded by 656443.3.1242_7.peg.
- ATP + Uridine -> ADP + H+ + UMP in the cytosol. Uridine Kinase (ATP:Uridine) (EC 2.7.1.213, 2.7.1.48), encoded by ECLG_RS11360.
- Cytidine + dCTP -> CMP + dCDP + H+ in the cytosol. cytidine kinase (dCTP:Cytidine) (EC 2.7.1.48), encoded by ECLG_RS11360.
- Cytidine + dUTP -> CMP + dUDP + H+ in the cytosol. cytidine kinase (dUTP:Cytidine) (EC 2.7.1.48), encoded by ECLG_RS11360.
- Cytidine + dATP -> CMP + dADP + H+ in the cytosol. cytidine kinase (dATP:Cytidine) (EC 2.7.1.48), encoded by ECLG_RS11360.
- Cytidine + dGTP -> CMP + dGDP + H+ in the cytosol. cytidine kinase (dGTP:Cytidine) (EC 2.7.1.48), encoded by ECLG_RS11360.
- Cytidine + dTTP -> CMP + dTDP + H+ in the cytosol. cytidine kinase (dTTP:Cytidine) (EC 2.7.1.48), encoded by ECLG_RS11360.
- GTP + Uridine -> GDP + H+ + UMP in the cytosol. uridine kinase (GTP:Uridine) (EC 2.7.1.48), encoded by ECLG_RS11360.
- ITP(3-) + Uridine -> H+ + IDP(3-) + UMP in the cytosol. uridine kinase (ITP:Uridine) (EC 2.7.1.48), encoded by ECLG_RS11360.
- Uridine + UTP -> H+ + UDP + UMP in the cytosol. uridine kinase (UTP:Uridine) (EC 2.7.1.48), encoded by ECLG_RS11360.
- dCTP + Uridine -> dCDP + H+ + UMP in the cytosol. uridine kinase (dCTP:Uridine) (EC 2.7.1.48), encoded by ECLG_RS11360.
- dUTP + Uridine -> dUDP + H+ + UMP in the cytosol. uridine kinase (dUTP:Uridine) (EC 2.7.1.48), encoded by ECLG_RS11360.
- dATP + Uridine -> dADP + H+ + UMP in the cytosol. uridine kinase (dATP:Uridine) (EC 2.7.1.48), encoded by ECLG_RS11360.
- dGTP + Uridine -> dGDP + H+ + UMP in the cytosol. uridine kinase (dGTP:Uridine) (EC 2.7.1.48), encoded by ECLG_RS11360.
- dTTP + Uridine -> dTDP + H+ + UMP in the cytosol. uridine kinase (dTTP:Uridine) (EC 2.7.1.48), encoded by ECLG_RS11360.
- alpha-D-Ribose 5-phosphate + uracil <-> H2O + Pseudouridine 5-phosphate in the cytosol. yUMP synthetase (EC 4.2.1.70), encoded by (ECLG_RS05770 and ECLG_RS10240) or (ECLG_RS16395 and ECLG_RS16645 and ECLG_RS10840 and ECLG_RS21905 and ECLG_RS15890 and ECLG_RS08740).